One subsystem of 1496.5983.PATRIC.KEGGprot.bhi (csbl/cdifficile_diet_interactions), a genome-scale metabolic model of an organism or community that the file does not name: 6 reactions and 1 gene.
The model file names no subsystems; reactions are grouped by the subsystem or pathway that their identifiers have in BiGG, VMH, KEGG or MetaCyc, so a group may be only a fragment of its pathway.
The model names genes by KEGG entries, such as cdf:CD630_09900. These are probably homologs, not this organism's own genes.

1. 2-(2'-methylthio)ethylmalate hydroxymutase, EC 5.4.4.-
   2-(2'-Methylthio)ethylmalate <-> 3-(2'-Methylthio)ethylmalate  (cytosol)
   Genes: cdf:CD630_09900

2. 2-(3'-methylthio)heptylmalate hydroxymutase, EC 5.4.4.-
   2-(7'-Methylthio)heptylmalate <-> 3-(7'-Methylthio)heptylmalate  (cytosol)
   Genes: cdf:CD630_09900

3. 2-(3'-methylthio)butylmalate hydroxymutase, EC 5.4.4.-
   2-(4'-Methylthio)butylmalate <-> 3-(4'-Methylthio)butylmalate  (cytosol)
   Genes: cdf:CD630_09900

4. 2-(3'-methylthio)pentylmalate hydroxymutase, EC 5.4.4.-
   2-(5'-Methylthio)pentylmalate <-> 3-(5'-Methylthio)pentylmalate  (cytosol)
   Genes: cdf:CD630_09900

5. 2-(3'-methylthio)hexylmalate hydroxymutase, EC 5.4.4.-
   2-(6'-Methylthio)hexylmalate <-> 3-(6'-Methylthio)hexylmalate  (cytosol)
   Genes: cdf:CD630_09900

6. 2-(3'-methylthio)propylmalate hydroxymutase, EC 5.4.4.-
   2-(3'-Methylthio)propylmalate <-> 3-(3'-Methylthio)propylmalate  (cytosol)
   Genes: cdf:CD630_09900

Subsystem: Glucosinolate biosynthesis